ubiquinol-8 biosynthesis (eukaryotic) in an organism or community that the file does not name
Subsystem of UTI89 (PaulineGHG/aucomana), a genome-scale metabolic model of an organism or community that the file does not name. It holds 4 reactions and 4 genes.

- 2-methoxy-6-(all-trans-octaprenyl)phenol + dioxygen + NADPH + H+ => 2-methoxy-6-all trans-octaprenyl-1,4-benzoquinol + H2O + NADP+ in the cytosol. 2-octaprenyl-6-methoxyphenol hydroxylase, encoded by UTI89_C3293.
- all-trans-octaprenyl diphosphate + 4-Hydroxybenzoate => 4-hydroxy-3-octaprenylbenzoate + diphosphate in the cytosol. 4-hydroxybenzoate-octaprenyltransferase, encoded by UTI89_C4610.
- 6-methoxy-3-methyl-2-all-trans-octaprenyl-1,4-benzoquinol + dioxygen + a reduced unknown two electron carrier => 3-demethylubiquinol-8 + H2O + an oxidized unknown electron carrier in the cytosol. 2-octaprenyl-3-methyl-6-methoxy-1,4-benzoquinol hydroxylase, encoded by UTI89_C0660.
- S-adenosyl-L-methionine + 3-demethylubiquinol-8 => H+ + ubiquinol-8 + S-adenosyl-L-homocysteine in the cytosol. UbiG, subunit of 3-demethylubiquinone 3-methyltransferase / 2-octaprenyl-6-hydroxyphenol methylase, encoded by UTI89_C2513.

Genes: UTI89_C3293, UTI89_C4610, UTI89_C2513, UTI89_C0660